Pentose and glucuronate interconversions in uncultured Clostridium sp.
Subsystem of 59620.0 (lanl/friendlyNets), a genome-scale metabolic model of uncultured Clostridium sp.. It holds 18 reactions and 27 genes.
The model file names no subsystems; reactions are grouped by the subsystem or pathway that their identifiers have in BiGG, VMH, KEGG or MetaCyc, so a group may be only a fragment of its pathway.

reaction | equation | compartment | EC | gene rule | PMID
ATP:D-xylulose 5-phosphotransferase | D-Lyxulose + ATP => D-Xylulose5-phosphate + ADP + H+ | cytosol | 2.7.1.17 | SCJ84516.1 or SCK00107.1 | -
L-ribulose-5-phosphate 4-epimerase | L-ribulose-5-phosphate <=> D-Xylulose5-phosphate | cytosol | 5.1.3.4 | SCJ91862.1 | -
ATP:D-ribulose 5-phosphotransferase | D-Ribulose + ATP => ADP + H+ + D-Ribulose5-phosphate | cytosol | 2.7.1.16, 2.7.1.47 | SCJ84612.1 | -
5-Dehydro-4-deoxy-D-glucuronate ketol-isomerase | 5-Dehydro-4-deoxy-D-glucuronate <=> 2,5-Diketo-3-deoxy-D-gluconate | cytosol | 5.3.1.17 | SCJ02138.1 or SCJ07175.1 | -
2-Dehydro-3-deoxy-D-gluconate:NAD+ 5-oxidoreductase | 2-keto-3-deoxygluconate + NAD <=> NADH + H+ + 2,5-Diketo-3-deoxy-D-gluconate | cytosol | 1.1.1.125, 1.1.1.127 | SCJ07428.1 | -
UTP:alpha-D-glucose-1-phosphate uridylyltransferase | UTP + Glucose-1-phosphate => PPi + UDP-glucose | cytosol | 2.7.7.9 | SCJ40886.1 or SCJ37324.1 or SCJ37363.1 or SCJ73331.1 | -
UDP-glucose:NAD+ 6-oxidoreductase | 2 NAD + H2O + UDP-glucose <=> 2 NADH + UDPglucuronate + 3 H+ | cytosol | 1.1.1.22 | SCK00001.1 or SCJ36893.1 or SCK04158.1 | -
D-Galacturonate aldose-ketose-isomerase | D-Galacturonate <=> D-Tagaturonate | cytosol | 5.3.1.12 | SCJ84912.1 | -
D-Altronate:NAD+ 3-oxidoreductase | D-Altronate + NAD <=> NADH + H+ + D-Tagaturonate | cytosol | 1.1.1.58 | SCJ84890.1 | -
D-Galacturonate aldose-ketose-isomerase | galacturonate <=> D-Tagaturonate | cytosol | 5.3.1.12 | SCJ84912.1 | -
ATP:L-ribulose 5-phosphotransferase | L-Ribulose + ATP => ADP + H+ + L-ribulose-5-phosphate | cytosol | 2.7.1.16 | SCJ84612.1 | -
L-ribulose-5-phosphate 3-epimerase | L-ribulose-5-phosphate <=> L-Xylulose 5-phosphate | cytosol | 5.-.-.-, 5.1.3.1, 5.1.3.22 | SCJ92348.1 | -
ATP:L-xylulose 1-phosphotransferase | L-Lyxulose + ATP => L-Xylulose 1-phosphate + ADP + H+ | cytosol | 2.7.1.5 | SCK02302.1 or SCJ35651.1 or SCK00149.1 | -
D-altronate hydro-lyase (2-dehydro-3-deoxy-D-gluconate-forming) | D-Altronate => H2O + 2-keto-3-deoxygluconate | cytosol | 4.2.1.7 | SCJ84905.1 | -
D-Mannonate:NAD+ 5-oxidoreductase | D-Mannonate + NAD <=> D-Fructuronate + NADH + H+ | cytosol | 1.1.1.57 | SCJ98565.1 or SCK01183.1 | -
D-glucuronate aldose-ketose-isomerase | Glucuronate <=> D-Fructuronate | cytosol | 5.3.1.12 | SCJ84912.1 | -
L-Arabitol:NADP+ 1-oxidoreductase | L-Lyxitol + NADP <=> NADPH + H+ + L-Arabinose | cytosol | 1.1.1.21 | SCJ69232.1 or SCJ69210.1 or SCK03515.1 | -
L-lyxose aldose-ketose-isomerase | L-Lyxulose <=> L-Lyxose | cytosol | 5.3.1.- | SCK02305.1 | -

Genes: SCK00001.1, SCJ36893.1, SCK04158.1, SCJ84516.1, SCK00107.1, SCJ91862.1, SCJ84612.1, SCJ02138.1, SCJ07175.1, SCJ40886.1, SCJ37324.1, SCJ37363.1, SCJ73331.1, SCJ07428.1, SCJ84912.1, SCJ84890.1, SCK02302.1, SCJ35651.1, SCK00149.1, SCJ92348.1, SCJ84905.1, SCJ98565.1, SCK01183.1, SCJ69232.1, SCJ69210.1, SCK03515.1, SCK02305.1